Cobalamin transport and metabolism - Riemerella anatipestifer RA-GD
KEGG pathway rar04980
Organism: Riemerella anatipestifer RA-GD (Prokaryotes > Bacteria > Bacteroidota > Riemerella)
Projected from a reference pathway through KEGG orthologs, so not all of it need apply to this organism.
Class: Organismal Systems > Digestive system

[Interactions and regulation (reference wiring, genes placed by orthology)]
RIA_0486 [MMAB] activates Cob(II)alamin by binding.

[Genes]
RIA_0486: Adenosylcobalamin biosynthesis, ATP:cob(I)alamin adenosyltransferase, EutT/PduO type [K00798; EC 2.5.1.17]
RIA_0389: Methionine synthase I, cobalamin-binding domain [K00548; EC 2.1.1.13]
RIA_0390: Methionine synthase I (cobalamin-dependent), methyltransferase domain [K00548; EC 2.1.1.13]
